Fatty acid metabolism - Flavobacterium pectinovorum
KEGG pathway fpec01212
Organism: Flavobacterium pectinovorum (Prokaryotes > Bacteria > Bacteroidota > Flavobacterium)
Projected from a reference pathway through KEGG orthologs, so not all of it need apply to this organism.
Class: Pathway map

[Fatty acid biosynthesis, elongation (module M00083, complete in this genome)]
Step 1: Acetyl-[acyl-carrier protein] + Malonyl-[acyl-carrier protein] => Acetoacetyl-[acp]. Acetyl-[acyl-carrier protein] + Malonyl-[acyl-carrier protein] <=> Acetoacetyl-[acp] + CO2 + Acyl-carrier protein (R04355, EC 2.3.1.179, 2.3.1.41). Catalysed by 3-oxoacyl-[acyl-carrier-protein] synthase I: Q1W71_05890, Q1W71_17655, Q1W71_17675, Q1W71_17745; 3-oxoacyl-[acyl-carrier-protein] synthase II: fabF (Q1W71_18045).
Step 2: Acetoacetyl-[acp] => (3R)-3-Hydroxybutanoyl-[acyl-carrier protein]. (3R)-3-Hydroxybutanoyl-[acyl-carrier protein] + NADP+ <=> Acetoacetyl-[acp] + NADPH + H+ (R04533, EC 1.1.1.100). Catalysed by 3-oxoacyl-[acyl-carrier protein] reductase: fabG (Q1W71_04530), Q1W71_05505, Q1W71_05515, Q1W71_05830, fabG (Q1W71_17750).
Step 3: (3R)-3-Hydroxybutanoyl-[acyl-carrier protein] => But-2-enoyl-[acyl-carrier protein]. (3R)-3-Hydroxybutanoyl-[acyl-carrier protein] <=> But-2-enoyl-[acyl-carrier protein] + H2O (R04428, EC 4.2.1.59). Catalysed by 3-hydroxyacyl-[acyl-carrier-protein] dehydratase: Q1W71_05885, Q1W71_17625; UDP-3-O-[3-hydroxymyristoyl] N-acetylglucosamine deacetylase / 3-hydroxyacyl-[acyl-carrier-protein] dehydratase: Q1W71_04460.
Step 4: But-2-enoyl-[acyl-carrier protein] => Butyryl-[acp]. Butyryl-[acp] + NAD+ <=> But-2-enoyl-[acyl-carrier protein] + NADH + H+ (R04429, EC 1.3.1.9). Catalysed by enoyl-[acyl-carrier protein] reductase / trans-2-enoyl-CoA reductase (NAD+): Q1W71_01690; enoyl-[acyl-carrier protein] reductase II: Q1W71_00005.
Step 5: Butyryl-[acp] + Malonyl-[acyl-carrier protein] => 3-Oxohexanoyl-[acp]. Butyryl-[acp] + Malonyl-[acyl-carrier protein] <=> 3-Oxohexanoyl-[acp] + CO2 + Acyl-carrier protein (R04952, EC 2.3.1.179, 2.3.1.41). Catalysed by 3-oxoacyl-[acyl-carrier-protein] synthase I: Q1W71_05890, Q1W71_17655, Q1W71_17675, Q1W71_17745; 3-oxoacyl-[acyl-carrier-protein] synthase II: fabF.
Step 6: 3-Oxohexanoyl-[acp] => (3R)-3-Hydroxyhexanoyl-[acyl-carrier protein]. (3R)-3-Hydroxyhexanoyl-[acyl-carrier protein] + NADP+ <=> 3-Oxohexanoyl-[acp] + NADPH + H+ (R04953, EC 1.1.1.100). Catalysed by 3-oxoacyl-[acyl-carrier protein] reductase: fabG, Q1W71_05505, Q1W71_05515, Q1W71_05830.
Step 7: (3R)-3-Hydroxyhexanoyl-[acyl-carrier protein] => trans-Hex-2-enoyl-[acp]. (3R)-3-Hydroxyhexanoyl-[acyl-carrier protein] <=> trans-Hex-2-enoyl-[acp] + H2O (R04954, EC 4.2.1.59). Catalysed by 3-hydroxyacyl-[acyl-carrier-protein] dehydratase: Q1W71_05885, Q1W71_17625; UDP-3-O-[3-hydroxymyristoyl] N-acetylglucosamine deacetylase / 3-hydroxyacyl-[acyl-carrier-protein] dehydratase: Q1W71_04460.
Step 8: trans-Hex-2-enoyl-[acp] => Hexanoyl-[acp]. Hexanoyl-[acp] + NAD+ <=> trans-Hex-2-enoyl-[acp] + NADH + H+ (R04955, EC 1.3.1.9). Catalysed by enoyl-[acyl-carrier protein] reductase / trans-2-enoyl-CoA reductase (NAD+): Q1W71_01690; enoyl-[acyl-carrier protein] reductase II: Q1W71_00005.
Step 9: Hexanoyl-[acp] + Malonyl-[acyl-carrier protein] => 3-Oxooctanoyl-[acp]. Hexanoyl-[acp] + Malonyl-[acyl-carrier protein] <=> 3-Oxooctanoyl-[acp] + CO2 + Acyl-carrier protein (R04957, EC 2.3.1.179, 2.3.1.41). Catalysed by 3-oxoacyl-[acyl-carrier-protein] synthase I: Q1W71_05890, Q1W71_17655, Q1W71_17675, Q1W71_17745; 3-oxoacyl-[acyl-carrier-protein] synthase II: fabF.
Step 10: 3-Oxooctanoyl-[acp] => (3R)-3-Hydroxyoctanoyl-[acyl-carrier protein]. (3R)-3-Hydroxyoctanoyl-[acyl-carrier protein] + NADP+ <=> 3-Oxooctanoyl-[acp] + NADPH + H+ (R04536, EC 1.1.1.100). Catalysed by 3-oxoacyl-[acyl-carrier protein] reductase: fabG, Q1W71_05505, Q1W71_05515, Q1W71_05830.
Step 11: (3R)-3-Hydroxyoctanoyl-[acyl-carrier protein] => trans-Oct-2-enoyl-[acp]. (3R)-3-Hydroxyoctanoyl-[acyl-carrier protein] <=> trans-Oct-2-enoyl-[acp] + H2O (R04537, EC 4.2.1.59). Catalysed by 3-hydroxyacyl-[acyl-carrier-protein] dehydratase: Q1W71_05885, Q1W71_17625; UDP-3-O-[3-hydroxymyristoyl] N-acetylglucosamine deacetylase / 3-hydroxyacyl-[acyl-carrier-protein] dehydratase: Q1W71_04460.
Step 12: trans-Oct-2-enoyl-[acp] => Octanoyl-[acp]. Octanoyl-[acp] + NAD+ <=> trans-Oct-2-enoyl-[acp] + NADH + H+ (R04958, EC 1.3.1.9). Catalysed by enoyl-[acyl-carrier protein] reductase / trans-2-enoyl-CoA reductase (NAD+): Q1W71_01690; enoyl-[acyl-carrier protein] reductase II: Q1W71_00005.
Step 13: Octanoyl-[acp] + Malonyl-[acyl-carrier protein] => 3-Oxodecanoyl-[acp]. Octanoyl-[acp] + Malonyl-[acyl-carrier protein] <=> 3-Oxodecanoyl-[acp] + CO2 + Acyl-carrier protein (R04960, EC 2.3.1.179, 2.3.1.41). Catalysed by 3-oxoacyl-[acyl-carrier-protein] synthase I: Q1W71_05890, Q1W71_17655, Q1W71_17675, Q1W71_17745; 3-oxoacyl-[acyl-carrier-protein] synthase II: fabF.
Step 14: 3-Oxodecanoyl-[acp] => (3R)-3-Hydroxydecanoyl-[acyl-carrier protein]. (3R)-3-Hydroxydecanoyl-[acyl-carrier protein] + NADP+ <=> 3-Oxodecanoyl-[acp] + NADPH (R04534, EC 1.1.1.100). Catalysed by 3-oxoacyl-[acyl-carrier protein] reductase: fabG, Q1W71_05505, Q1W71_05515, Q1W71_05830.
Step 15: (3R)-3-Hydroxydecanoyl-[acyl-carrier protein] => trans-Dec-2-enoyl-[acp]. (3R)-3-Hydroxydecanoyl-[acyl-carrier protein] <=> trans-Dec-2-enoyl-[acp] + H2O (R04535, EC 4.2.1.59). Catalysed by 3-hydroxyacyl-[acyl-carrier-protein] dehydratase: Q1W71_05885, Q1W71_17625; UDP-3-O-[3-hydroxymyristoyl] N-acetylglucosamine deacetylase / 3-hydroxyacyl-[acyl-carrier-protein] dehydratase: Q1W71_04460.
Step 16: trans-Dec-2-enoyl-[acp] => Decanoyl-[acp]. Decanoyl-[acp] + NAD+ <=> trans-Dec-2-enoyl-[acp] + NADH + H+ (R04961, EC 1.3.1.9). Catalysed by enoyl-[acyl-carrier protein] reductase / trans-2-enoyl-CoA reductase (NAD+): Q1W71_01690; enoyl-[acyl-carrier protein] reductase II: Q1W71_00005.
Step 17: Decanoyl-[acp] + Malonyl-[acyl-carrier protein] => 3-Oxododecanoyl-[acp]. Decanoyl-[acp] + Malonyl-[acyl-carrier protein] <=> 3-Oxododecanoyl-[acp] + CO2 + Acyl-carrier protein (R04963, EC 2.3.1.179, 2.3.1.41). Catalysed by 3-oxoacyl-[acyl-carrier-protein] synthase I: Q1W71_05890, Q1W71_17655, Q1W71_17675, Q1W71_17745; 3-oxoacyl-[acyl-carrier-protein] synthase II: fabF.
Step 18: 3-Oxododecanoyl-[acp] => (3R)-3-Hydroxydodecanoyl-[acyl-carrier protein]. (3R)-3-Hydroxydodecanoyl-[acyl-carrier protein] + NADP+ <=> 3-Oxododecanoyl-[acp] + NADPH + H+ (R04964, EC 1.1.1.100). Catalysed by 3-oxoacyl-[acyl-carrier protein] reductase: fabG, Q1W71_05505, Q1W71_05515, Q1W71_05830.
Step 19: (3R)-3-Hydroxydodecanoyl-[acyl-carrier protein] => trans-Dodec-2-enoyl-[acp]. (3R)-3-Hydroxydodecanoyl-[acyl-carrier protein] <=> trans-Dodec-2-enoyl-[acp] + H2O (R04965, EC 4.2.1.59). Catalysed by 3-hydroxyacyl-[acyl-carrier-protein] dehydratase: Q1W71_05885, Q1W71_17625; UDP-3-O-[3-hydroxymyristoyl] N-acetylglucosamine deacetylase / 3-hydroxyacyl-[acyl-carrier-protein] dehydratase: Q1W71_04460.
Step 20: trans-Dodec-2-enoyl-[acp] => Dodecanoyl-[acyl-carrier protein]. Dodecanoyl-[acyl-carrier protein] + NAD+ <=> trans-Dodec-2-enoyl-[acp] + NADH + H+ (R04724, EC 1.3.1.9). Catalysed by enoyl-[acyl-carrier protein] reductase / trans-2-enoyl-CoA reductase (NAD+): Q1W71_01690; enoyl-[acyl-carrier protein] reductase II: Q1W71_00005.
Step 21: Dodecanoyl-[acyl-carrier protein] + Malonyl-[acyl-carrier protein] => 3-Oxotetradecanoyl-[acp]. Dodecanoyl-[acyl-carrier protein] + Malonyl-[acyl-carrier protein] <=> 3-Oxotetradecanoyl-[acp] + CO2 + Acyl-carrier protein (R04726, EC 2.3.1.179, 2.3.1.41). Catalysed by 3-oxoacyl-[acyl-carrier-protein] synthase I: Q1W71_05890, Q1W71_17655, Q1W71_17675, Q1W71_17745; 3-oxoacyl-[acyl-carrier-protein] synthase II: fabF.
Step 22: 3-Oxotetradecanoyl-[acp] => (3R)-3-Hydroxytetradecanoyl-[acyl-carrier protein]. (3R)-3-Hydroxytetradecanoyl-[acyl-carrier protein] + NADP+ <=> 3-Oxotetradecanoyl-[acp] + NADPH + H+ (R04566, EC 1.1.1.100). Catalysed by 3-oxoacyl-[acyl-carrier protein] reductase: fabG, Q1W71_05505, Q1W71_05515, Q1W71_05830.
Step 23: (3R)-3-Hydroxytetradecanoyl-[acyl-carrier protein] => trans-Tetradec-2-enoyl-[acp]. (3R)-3-Hydroxytetradecanoyl-[acyl-carrier protein] <=> trans-Tetradec-2-enoyl-[acp] + H2O (R04568, EC 4.2.1.59). Catalysed by 3-hydroxyacyl-[acyl-carrier-protein] dehydratase: Q1W71_05885, Q1W71_17625; UDP-3-O-[3-hydroxymyristoyl] N-acetylglucosamine deacetylase / 3-hydroxyacyl-[acyl-carrier-protein] dehydratase: Q1W71_04460.
Step 24: trans-Tetradec-2-enoyl-[acp] => Tetradecanoyl-[acp]. Tetradecanoyl-[acp] + NAD+ <=> trans-Tetradec-2-enoyl-[acp] + NADH + H+ (R04966, EC 1.3.1.9). Catalysed by enoyl-[acyl-carrier protein] reductase / trans-2-enoyl-CoA reductase (NAD+): Q1W71_01690; enoyl-[acyl-carrier protein] reductase II: Q1W71_00005.
Step 25: Tetradecanoyl-[acp] + Malonyl-[acyl-carrier protein] => 3-Oxohexadecanoyl-[acp]. Tetradecanoyl-[acp] + Malonyl-[acyl-carrier protein] <=> 3-Oxohexadecanoyl-[acp] + CO2 + Acyl-carrier protein (R04968, EC 2.3.1.179, 2.3.1.41). Catalysed by 3-oxoacyl-[acyl-carrier-protein] synthase I: Q1W71_05890, Q1W71_17655, Q1W71_17675, Q1W71_17745; 3-oxoacyl-[acyl-carrier-protein] synthase II: fabF.
Step 26: 3-Oxohexadecanoyl-[acp] => (3R)-3-Hydroxypalmitoyl-[acyl-carrier protein]. (3R)-3-Hydroxypalmitoyl-[acyl-carrier protein] + NADP+ <=> 3-Oxohexadecanoyl-[acp] + NADPH + H+ (R04543, EC 1.1.1.100). Catalysed by 3-oxoacyl-[acyl-carrier protein] reductase: fabG, Q1W71_05505, Q1W71_05515, Q1W71_05830.
Step 27: (3R)-3-Hydroxypalmitoyl-[acyl-carrier protein] => trans-Hexadec-2-enoyl-[acp]. (3R)-3-Hydroxypalmitoyl-[acyl-carrier protein] <=> trans-Hexadec-2-enoyl-[acp] + H2O (R04544, EC 4.2.1.59). Catalysed by 3-hydroxyacyl-[acyl-carrier-protein] dehydratase: Q1W71_05885, Q1W71_17625; UDP-3-O-[3-hydroxymyristoyl] N-acetylglucosamine deacetylase / 3-hydroxyacyl-[acyl-carrier-protein] dehydratase: Q1W71_04460.
Step 28: trans-Hexadec-2-enoyl-[acp] => Hexadecanoyl-[acp]. Hexadecanoyl-[acp] + NAD+ <=> trans-Hexadec-2-enoyl-[acp] + NADH + H+ (R04969, EC 1.3.1.9). Catalysed by enoyl-[acyl-carrier protein] reductase / trans-2-enoyl-CoA reductase (NAD+): Q1W71_01690; enoyl-[acyl-carrier protein] reductase II: Q1W71_00005.

[Fatty acid biosynthesis, initiation (module M00082, complete in this genome)]
Step 1: Acetyl-CoA => Malonyl-CoA. ATP + Acetyl-CoA + HCO3- <=> ADP + Orthophosphate + Malonyl-CoA (R00742, EC 6.4.1.2). Catalysed by acetyl-CoA carboxylase, biotin carboxylase subunit: accC (Q1W71_15560); acetyl-CoA carboxylase carboxyl transferase subunit alpha: Q1W71_11670; acetyl-CoA carboxylase carboxyl transferase subunit beta: accD (Q1W71_19560); acetyl-CoA carboxylase biotin carboxyl carrier protein: accB (Q1W71_15565).
Step 2: Malonyl-CoA => Malonyl-[acyl-carrier protein]. Malonyl-CoA + Acyl-carrier protein <=> CoA + Malonyl-[acyl-carrier protein] (R01626, EC 2.3.1.39). Catalysed by [acyl-carrier-protein] S-malonyltransferase: fabD (Q1W71_20940).
Step 3: From the substrate of step 1: Acetyl-CoA => Acetyl-[acyl-carrier protein]. Reaction R01624. No gene is listed for this step.
Step 4: Acetyl-[acyl-carrier protein] + Malonyl-[acyl-carrier protein] => Acetoacetyl-[acp]. Reaction R04355 (Q1W71_05890, Q1W71_17655, Q1W71_17675, Q1W71_17745, fabF), as in step 1 of module M00083.
- Alternative to steps 3-4: Acetyl-CoA + Malonyl-[acyl-carrier protein] => Acetoacetyl-[acp]. Acetyl-CoA + Malonyl-[acyl-carrier protein] <=> Acetoacetyl-[acp] + CoA + CO2 (R10707, EC 2.3.1.180). Catalysed by 3-oxoacyl-[acyl-carrier-protein] synthase III: Q1W71_13185, Q1W71_14210, Q1W71_15570, Q1W71_17720.

[beta-Oxidation (module M00087, partly present)]
Step 1: Palmitoyl-CoA => trans-Hexadec-2-enoyl-CoA. Palmitoyl-CoA + FAD <=> trans-Hexadec-2-enoyl-CoA + FADH2 (R01279, EC 1.3.3.6). Catalysed by acyl-CoA oxidase: Q1W71_02020.
Step 2: trans-Hexadec-2-enoyl-CoA <=> (S)-3-Hydroxyhexadecanoyl-CoA. Reaction R04738. No gene is listed for this step.
Step 3: (S)-3-Hydroxyhexadecanoyl-CoA <=> 3-Oxopalmitoyl-CoA. (S)-3-Hydroxyhexadecanoyl-CoA + NAD+ <=> 3-Oxopalmitoyl-CoA + NADH + H+ (R04737, EC 1.1.1.35). Catalysed by 3-hydroxyacyl-CoA dehydrogenase: Q1W71_09865.
Step 4: 3-Oxopalmitoyl-CoA <=> Tetradecanoyl-CoA + Acetyl-CoA. Tetradecanoyl-CoA + Acetyl-CoA <=> CoA + 3-Oxopalmitoyl-CoA (R03991, EC 2.3.1.16). Catalysed by acetyl-CoA acyltransferase: Q1W71_09875.
Step 5: Tetradecanoyl-CoA => trans-Tetradec-2-enoyl-CoA. Tetradecanoyl-CoA + FAD <=> trans-Tetradec-2-enoyl-CoA + FADH2 (R03990, EC 1.3.3.6). Catalysed by acyl-CoA oxidase: Q1W71_02020.
Step 6: trans-Tetradec-2-enoyl-CoA <=> (S)-3-Hydroxytetradecanoyl-CoA. Reaction R04740. No gene is listed for this step.
Step 7: (S)-3-Hydroxytetradecanoyl-CoA <=> 3-Oxotetradecanoyl-CoA. (S)-3-Hydroxytetradecanoyl-CoA + NAD+ <=> 3-Oxotetradecanoyl-CoA + NADH (R04739, EC 1.1.1.35). Catalysed by 3-hydroxyacyl-CoA dehydrogenase: Q1W71_09865.
Step 8: 3-Oxotetradecanoyl-CoA <=> Lauroyl-CoA + Acetyl-CoA. Lauroyl-CoA + Acetyl-CoA <=> CoA + 3-Oxotetradecanoyl-CoA (R03858, EC 2.3.1.16). Catalysed by acetyl-CoA acyltransferase: Q1W71_09875.
Step 9: Lauroyl-CoA => 2-trans-Dodecenoyl-CoA. Lauroyl-CoA + FAD <=> 2-trans-Dodecenoyl-CoA + FADH2 (R03857, EC 1.3.3.6). Catalysed by acyl-CoA oxidase: Q1W71_02020.
Step 10: 2-trans-Dodecenoyl-CoA <=> (S)-3-Hydroxydodecanoyl-CoA. Reaction R04170. No gene is listed for this step.
Step 11: (S)-3-Hydroxydodecanoyl-CoA <=> 3-Oxododecanoyl-CoA. (S)-3-Hydroxydodecanoyl-CoA + NAD+ <=> 3-Oxododecanoyl-CoA + NADH + H+ (R04741, EC 1.1.1.35). Catalysed by 3-hydroxyacyl-CoA dehydrogenase: Q1W71_09865.
Step 12: 3-Oxododecanoyl-CoA <=> Decanoyl-CoA + Acetyl-CoA. Decanoyl-CoA + Acetyl-CoA <=> CoA + 3-Oxododecanoyl-CoA (R04742, EC 2.3.1.16). Catalysed by acetyl-CoA acyltransferase: Q1W71_09875.
Step 13: Decanoyl-CoA => trans-Dec-2-enoyl-CoA. Decanoyl-CoA + FAD <=> trans-Dec-2-enoyl-CoA + FADH2 (R04754, EC 1.3.3.6). Catalysed by acyl-CoA oxidase: Q1W71_02020.
Step 14: trans-Dec-2-enoyl-CoA <=> (S)-Hydroxydecanoyl-CoA. Reaction R04744. No gene is listed for this step.
Step 15: (S)-Hydroxydecanoyl-CoA <=> 3-Oxodecanoyl-CoA. (S)-Hydroxydecanoyl-CoA + NAD+ <=> 3-Oxodecanoyl-CoA + NADH + H+ (R04743, EC 1.1.1.35). Catalysed by 3-hydroxyacyl-CoA dehydrogenase: Q1W71_09865.
Step 16: 3-Oxodecanoyl-CoA <=> Octanoyl-CoA + Acetyl-CoA. Octanoyl-CoA + Acetyl-CoA <=> CoA + 3-Oxodecanoyl-CoA (R03778, EC 2.3.1.16). Catalysed by acetyl-CoA acyltransferase: Q1W71_09875.
Step 17: Octanoyl-CoA => trans-Oct-2-enoyl-CoA. Octanoyl-CoA + FAD <=> trans-Oct-2-enoyl-CoA + FADH2 (R03777, EC 1.3.3.6). Catalysed by acyl-CoA oxidase: Q1W71_02020.
Step 18: trans-Oct-2-enoyl-CoA <=> (S)-3-Hydroxyoctanoyl-CoA. Reaction R04746. No gene is listed for this step.
Step 19: (S)-3-Hydroxyoctanoyl-CoA <=> 3-Oxooctanoyl-CoA. (S)-3-Hydroxyoctanoyl-CoA + NAD+ <=> 3-Oxooctanoyl-CoA + NADH + H+ (R04745, EC 1.1.1.35). Catalysed by 3-hydroxyacyl-CoA dehydrogenase: Q1W71_09865.
Step 20: 3-Oxooctanoyl-CoA <=> Hexanoyl-CoA + Acetyl-CoA. Hexanoyl-CoA + Acetyl-CoA <=> CoA + 3-Oxooctanoyl-CoA (R04747, EC 2.3.1.16). Catalysed by acetyl-CoA acyltransferase: Q1W71_09875.
Step 21: Hexanoyl-CoA => trans-Hex-2-enoyl-CoA. Hexanoyl-CoA + FAD <=> trans-Hex-2-enoyl-CoA + FADH2 (R04751, EC 1.3.3.6). Catalysed by acyl-CoA oxidase: Q1W71_02020.
Step 22: trans-Hex-2-enoyl-CoA <=> (S)-Hydroxyhexanoyl-CoA. Reaction R04749. No gene is listed for this step.
Step 23: (S)-Hydroxyhexanoyl-CoA <=> 3-Oxohexanoyl-CoA. (S)-Hydroxyhexanoyl-CoA + NAD+ <=> 3-Oxohexanoyl-CoA + NADH + H+ (R04748, EC 1.1.1.35). Catalysed by 3-hydroxyacyl-CoA dehydrogenase: Q1W71_09865.
Step 24: 3-Oxohexanoyl-CoA <=> Butanoyl-CoA + Acetyl-CoA. Acetyl-CoA + Butanoyl-CoA <=> CoA + 3-Oxohexanoyl-CoA (R01177, EC 2.3.1.16, 2.3.1.9). Catalysed by acetyl-CoA C-acetyltransferase: Q1W71_02440, Q1W71_09165; acetyl-CoA acyltransferase: Q1W71_09875.
Step 25: Butanoyl-CoA <=> Crotonoyl-CoA. Butanoyl-CoA + FAD <=> FADH2 + Crotonoyl-CoA (R01175, EC 1.3.3.6). Catalysed by acyl-CoA oxidase: Q1W71_02020.
Step 26: Crotonoyl-CoA <=> (S)-3-Hydroxybutanoyl-CoA. Reaction R03026. No gene is listed for this step.
Step 27: (S)-3-Hydroxybutanoyl-CoA <=> Acetoacetyl-CoA. (S)-3-Hydroxybutanoyl-CoA + NAD+ <=> Acetoacetyl-CoA + NADH + H+ (R01975, EC 1.1.1.35). Catalysed by 3-hydroxyacyl-CoA dehydrogenase: Q1W71_09865.
Step 28: Acetoacetyl-CoA <=> Acetyl-CoA. 2 Acetyl-CoA <=> CoA + Acetoacetyl-CoA (R00238, EC 2.3.1.16, 2.3.1.9). Catalysed by acetyl-CoA C-acetyltransferase: Q1W71_02440, Q1W71_09165; acetyl-CoA acyltransferase: Q1W71_09875.

[Further reactions]
- (6Z,9Z,12Z,15Z,18Z,21Z)-Tetracosahexaenoyl-CoA => (2E,6Z,9Z,12Z,15Z,18Z,21Z)-Tetracosaheptaenoyl-CoA. (6Z,9Z,12Z,15Z,18Z,21Z)-Tetracosahexaenoyl-CoA + Oxygen <=> (2E,6Z,9Z,12Z,15Z,18Z,21Z)-Tetracosaheptaenoyl-CoA + Hydrogen peroxide (R07934, EC 1.3.3.6). Catalysed by acyl-CoA oxidase: Q1W71_02020.
- (6Z,9Z,12Z,15Z,18Z)-Tetracosapentaenoyl-CoA => (2E,6Z,9Z,12Z,15Z,18Z)-Tetracosahexaenoyl-CoA. (6Z,9Z,12Z,15Z,18Z)-Tetracosapentaenoyl-CoA + Oxygen <=> (2E,6Z,9Z,12Z,15Z,18Z)-Tetracosahexaenoyl-CoA + Hydrogen peroxide (R07950, EC 1.3.3.6). Catalysed by acyl-CoA oxidase: Q1W71_02020.
- Hexadecanoic acid => Palmitoyl-CoA. ATP + Hexadecanoic acid + CoA <=> AMP + Palmitoyl-CoA + Diphosphate (R01280, EC 6.2.1.3). Catalysed by long-chain-fatty-acid---CoA ligase: Q1W71_09755.
- Hexadecanoyl-[acp] => 3-Oxostearoyl-[acp]. Hexadecanoyl-[acp] + Malonyl-[acyl-carrier protein] <=> 3-Oxostearoyl-[acp] + Acyl-carrier protein + CO2 (R07762, EC 2.3.1.179, 2.3.1.41). Catalysed by 3-oxoacyl-[acyl-carrier-protein] synthase I: Q1W71_05890, Q1W71_17655, Q1W71_17675, Q1W71_17745; 3-oxoacyl-[acyl-carrier-protein] synthase II: fabF.
- 3-Oxostearoyl-[acp] => (3R)-3-Hydroxyoctadecanoyl-[acyl-carrier protein]. 3-Oxostearoyl-[acp] + NADPH + H+ <=> (3R)-3-Hydroxyoctadecanoyl-[acyl-carrier protein] + NADP+ (R07763, EC 1.1.1.100). Catalysed by 3-oxoacyl-[acyl-carrier protein] reductase: fabG, Q1W71_05505, Q1W71_05515, Q1W71_05830.
- (3R)-3-Hydroxyoctadecanoyl-[acyl-carrier protein] => (2E)-Octadecenoyl-[acp]. (3R)-3-Hydroxyoctadecanoyl-[acyl-carrier protein] <=> (2E)-Octadecenoyl-[acp] + H2O (R07764, EC 2.3.1.-, 4.2.1.-). Catalysed by 3-hydroxyacyl-[acyl-carrier-protein] dehydratase: Q1W71_05885, Q1W71_17625.
- (2E)-Octadecenoyl-[acp] => Octadecanoyl-[acyl-carrier protein]. (2E)-Octadecenoyl-[acp] + NADH + H+ <=> Octadecanoyl-[acyl-carrier protein] + NAD+ (R07765, EC 1.3.1.9). Catalysed by enoyl-[acyl-carrier protein] reductase II: Q1W71_00005.
- Links Octadecanoyl-[acyl-carrier protein] and Oleoyl-[acyl-carrier protein]. Octadecanoyl-[acyl-carrier protein] + 2 Reduced ferredoxin + Oxygen + 2 H+ <=> Oleoyl-[acyl-carrier protein] + 2 Oxidized ferredoxin + 2 H2O (R03370, EC 1.14.19.2). Catalysed by acyl-[acyl-carrier protein] desaturase: Q1W71_17065.

[Modules complete in this genome]
- beta-Oxidation, acyl-CoA synthesis (M00086)
- Fatty acid biosynthesis, initiation (M00082)
- Fatty acid biosynthesis, elongation (M00083)

[Related pathways]
- Citrate cycle (TCA cycle)
